L-leucine biosynthesis in Bacteroides xylanisolvens
Subsystem of Generated by homology with MetaCyc database (JunGeng/Microbiota-D3), a genome-scale metabolic model of Bacteroides xylanisolvens. It holds 3 reactions and 2 genes.

- (2R,3S)-3-isopropylmalate ⇌ 2-isopropylmaleate + H2O in the system. (2R,3S)-3-isopropylmalate hydro-lyase (2-isopropylmaleate-forming), encoded by leuD [WP_004307192.1].
- 2-isopropylmaleate + H2O ⇌ (2S)-2-isopropylmalate in the system. 3-isopropylmalate dehydratase;(2S)-2-isopropylmalate hydro-lyase (2-isopropylmaleate-forming), encoded by leuD [WP_004307192.1].
- 3-methyl-2-oxobutanoate + acetyl-CoA + H2O → (2S)-2-isopropylmalate + CoA + H+ in the system. 2-isopropylmalate synthase (EC 2.3.3.13), encoded by INE92_RS12265 [WP_004315472.1].